One subsystem of EMBL GEMs Paludibacter propionicigenes WB4, a genome-scale metabolic model of Paludibacter propionicigenes WB4: 11 reactions and 11 genes.
The model file names no subsystems; reactions are grouped by the subsystem or pathway that their identifiers have in BiGG, VMH, KEGG or MetaCyc, so a group may be only a fragment of its pathway.

- L-Alanine + Glyoxylate <-> Glycine + Pyruvate in the cytosol. Alanine glyoxylate aminotransferase  irreversible (EC 2.6.1.44), encoded by WP_013443760.1.
- L-Serine + 5,6,7,8-Tetrahydrofolate <-> Glycine + H2O + 5,10-Methylenetetrahydrofolate in the cytosol. Glycine hydroxymethyltransferase, reversible (EC 2.1.2.1), encoded by WP_013444014.1.
- Acetyl-CoA + Glycine <-> L-2-Amino-3-oxobutanoate + Coenzyme A in the cytosol. Glycine C-acetyltransferase (EC 2.3.1.37), encoded by WP_013446285.1 or WP_041620564.1.
- Nicotinamide adenine dinucleotide phosphate + D-Serine <-> 2-Aminomalonate semialdehyde + H+ + Nicotinamide adenine dinucleotide phosphate - reduced in the cytosol. D-serine dehydrogenase, encoded by WP_013444509.1.
- Nicotinamide adenine dinucleotide phosphate + L-Serine <-> 2-Aminomalonate semialdehyde + H+ + Nicotinamide adenine dinucleotide phosphate - reduced in the cytosol. L-serine dehydrogenase (EC 1.1.1.276), encoded by WP_013444509.1.
- ATP + (R)-Glycerate -> D-Glycerate 2-phosphate + ADP + H+ in the cytosol. Glycerate kinase (EC 2.7.1.31), no gene assigned.
- 3-Phospho-D-glycerate + Nicotinamide adenine dinucleotide -> 3-Phosphohydroxypyruvate + H+ + Nicotinamide adenine dinucleotide - reduced in the cytosol. Phosphoglycerate dehydrogenase (EC 1.1.1.95), encoded by WP_013445248.1.
- 3-Phosphohydroxypyruvate + L-Glutamate -> 2-Oxoglutarate + O-Phospho-L-serine in the cytosol. Phosphoserine transaminase (EC 2.6.1.52), encoded by WP_013445249.1.
- H2O + O-Phospho-L-serine -> Phosphate + L-Serine in the cytosol. Phosphoserine phosphatase (L-serine) (EC 3.1.3.3), encoded by WP_013444717.1.
- L-Serine -> Ammonium + Pyruvate in the cytosol. L-serine deaminase (EC 4.3.1.19), encoded by WP_013443827.1 or WP_013445336.1.
- Nicotinamide adenine dinucleotide + L-Threonine -> L-2-Amino-3-oxobutanoate + H+ + Nicotinamide adenine dinucleotide - reduced in the cytosol. L-threonine dehydrogenase (EC 1.1.1.103), encoded by WP_013443833.1.

Genes: WP_013443760.1, WP_013444509.1, WP_013444014.1, WP_013446285.1, WP_041620564.1, WP_013445248.1, WP_013445249.1, WP_013444717.1, WP_013443827.1, WP_013445336.1, WP_013443833.1

Subsystem: Glycine and Serine Metabolism